Pentose and glucuronate interconversions in Enterococcus faecium VRE 13
Subsystem of AGORA2 Enterococcus faecium VRE 13, a genome-scale metabolic model of Enterococcus faecium VRE 13, version 2.01. It holds 11 reactions and 14 genes.

reaction | equation | compartment | EC | gene rule | PMID
ABTOXy: L-arabinitol:NADP oxidoreductase | L-arabinitol + NADP+ <=> L-arabinose + H+ + NADPH | cytosol | 1.1.1.21 | SMC_RS13535 | -
ARAI: L-arabinose isomerase | L-arabinose <=> L-Ribulose | cytosol | 5.3.1.4 | SMC_RS06385 | -
GUI1: glucuronate isomerase (D-glucuronate) | D-glucuronate <=> D-Fructuronate | cytosol | 5.3.1.12 | SMC_RS08585 | -
MANAO: Mannonate oxidoreductase | D-Mannonate + NAD+ <=> D-Fructuronate + H+ + NADH | cytosol | 1.1.1.57 | SMC_RS11720 | -
GUI2: glucuronate isomerase (D-galacturonate) | D-Galacturonate <=> D-Tagaturonate | cytosol | 5.3.1.12 | SMC_RS08585 | -
TAGURr: tagaturonate reductase | D-Altronate + NAD+ <=> H+ + NADH + D-Tagaturonate | cytosol | 1.1.1.58 | SMC_RS08595 | -
MNNH: D-mannonate hydrolyase | D-Mannonate => 2-Dehydro-3-deoxy-D-gluconate + H2O | cytosol | 4.2.1.8 | SMC_RS11420 or SMC_RS11725 | -
DDGLK: 2-dehydro-3-deoxygluconokinase | 2-Dehydro-3-deoxy-D-gluconate + ATP => 2-Dehydro-3-deoxy-D-gluconate 6-phosphate + ADP + H+ | cytosol | 2.7.1.178, 2.7.1.45 | SMC_RS04865 | -
RB5PE: L-ribulose-5-phosphate 3-epimerase | L-Ribulose 5-phosphate <=> L-Xylulose 5-phosphate | cytosol | 5.1.3.22, 5.-.-.- | 1157474.3.2811_38.peg or 1157474.3.718_38.peg | -
RBP4E: L-ribulose-phosphate 4-epimerase | L-Ribulose 5-phosphate <=> D-xylulose 5-phosphate(2-) | cytosol | 5.1.3.4 | SMC_RS07900 or SMC_RS13685 or SMC_RS06390 | -
RMK2: Rhamnulokinase | ATP + L-xylulose <=> ADP + H+ + L-Xylulose 1-phosphate | cytosol | 2.7.1.5 | SMC_RS04830 | -

Genes: SMC_RS13535, SMC_RS06385, SMC_RS04865, SMC_RS08585, SMC_RS11720, SMC_RS11420, SMC_RS11725, 1157474.3.2811_38.peg, 1157474.3.718_38.peg, SMC_RS07900, SMC_RS13685, SMC_RS06390, SMC_RS04830, SMC_RS08595